GCA_014131695.1 (dienerlab/2026_strain_course): L-isoleucine biosynthesis II
Organism: an organism or community that the file does not name
17 reactions and 7 genes.

1. (2R,3S)-3-methylmalate:NAD+ oxidoreductase (rxn00735_c0), EC 1.1.1.85
   NAD + D-erythro-3-Methylmalate => CO2 + NADH + 2-Oxobutyrate  (cytosol)
   Genes: CP036346_1_2779

2. (S)-2-Aceto-2-hydroxybutanoate pyruvate-lyase (carboxylating) (rxn03194_c0), EC 2.2.1.6
   2-Hydroxyethyl-ThPP + 2-Oxobutyrate <=> TPP + 2-Aceto-2-hydroxybutanoate  (cytosol)
   Genes: CP036346_1_2777

3. pyruvate:thiamin diphosphate acetaldehydetransferase (decarboxylating) (rxn00011_c0), EC 2.2.1.6
   H+ + Pyruvate + TPP => CO2 + 2-Hydroxyethyl-ThPP  (cytosol)
   Genes: CP036346_1_2777

4. 2-Acetolactate pyruvate-lyase (carboxylating) (rxn02185_c0), EC 2.2.1.6
   ALCTT + TPP <=> Pyruvate + 2-Hydroxyethyl-ThPP  (cytosol)
   Genes: CP036346_1_2777

5. pyruvate:pyruvate acetaldehydetransferase (decarboxylating) (rxn00003_c0), EC 2.2.1.6
   H+ + 2 Pyruvate => CO2 + ALCTT  (cytosol)
   Genes: CP036346_1_2777

6. pyruvate:2-oxobutanoate acetaldehydetransferase (decarboxylating) (rxn08043_c0), EC 2.2.1.6
   H+ + Pyruvate + 2-Oxobutyrate => CO2 + 2-Aceto-2-hydroxybutanoate  (cytosol)
   Genes: CP036346_1_2777

7. ketol-acid reductoisomerase (2-Acetolactate) (rxn08764_c0), EC 1.1.1.86
   H+ + NADPH + 2-Aceto-2-hydroxybutanoate <=> NADP + 2,3-Dihydroxy-3-methylvalerate  (cytosol)
   Genes: CP036346_1_2782

8. (R)-2,3-Dihydroxy-3-methylpentanoate hydro-lyase (rxn03437_c0), EC 4.2.1.9
   2,3-Dihydroxy-3-methylvalerate => H2O + 3MOP  (cytosol)
   Genes: CP036346_1_1217 or CP036346_1_2778

9. L-Isoleucine:2-oxoglutarate aminotransferase (rxn01575_c0), EC 2.6.1.42
   2-Oxoglutarate + L-Isoleucine <=> L-Glutamate + 3MOP  (cytosol)
   Genes: CP036346_1_1591

10. L-Leucine:2-oxoglutarate aminotransferase (rxn00806_c0), EC 2.6.1.42
   2-Oxoglutarate + L-Leucine <=> L-Glutamate + 4MOP  (cytosol)
   Genes: CP036346_1_1591

11. L-Valine:2-oxoglutarate aminotransferase (rxn00903_c0), EC 2.6.1.42
   2-Oxoglutarate + L-Valine <=> L-Glutamate + 3-Methyl-2-oxobutanoate  (cytosol)
   Genes: CP036346_1_1591

12. dihydroxy-acid dehydratase (2,3-dihydroxy-3-methylpentanoate) (rxn09889_c0), EC 4.2.1.9
   2,3-Dihydroxy-3-methylvalerate => H2O + (R)-2-Oxo-3-methylpentanoate  (cytosol)
   Genes: CP036346_1_1217 or CP036346_1_2778

13. pyruvate:pyruvate acetaldehydetransferase (decarboxylating) (rxn15021_c0), EC 2.2.1.6
   H+ + 2 Pyruvate => CO2 + (2S)-2-hydroxy-2-methyl-3-oxobutanoate  (cytosol)
   Genes: CP036346_1_2777

14. (S)-2-Acetolactate pyruvate-lyase (carboxylating) (rxn15491_c0), EC 2.2.1.6
   TPP + (2S)-2-hydroxy-2-methyl-3-oxobutanoate <=> Pyruvate + 2-Hydroxyethyl-ThPP  (cytosol)
   Genes: CP036346_1_2777

15. 2,3-Dihydroxy-3-methylbutanoate hydro-lyase (rxn00898_c0), EC 4.2.1.9
   2,3-Dihydroxy-isovalerate => H2O + 3-Methyl-2-oxobutanoate  (cytosol)
   Genes: CP036346_1_1217 or CP036346_1_2778

16. (R)-2-Methylmalate hydro-lyase (rxn02749_c0), EC 4.2.1.35
   D-Citramalate <=> H2O + Citraconate  (cytosol)
   Genes: CP036346_1_2781

17. (R)-2,3-Dihydroxy-3-methylbutanoate hydro-lyase (rxn15467_c0), EC 4.2.1.9
   (2R)-2,3-dihydroxy-3-methylbutanoate => H2O + 3-Methyl-2-oxobutanoate  (cytosol)
   Genes: CP036346_1_1217 or CP036346_1_2778